One subsystem of Atribacterota (hariszaf/metabolic_toy_model), a genome-scale metabolic model of an organism or community that the file does not name: 46 reactions and 17 genes.
The model file names no subsystems; reactions are grouped by the subsystem or pathway that their identifiers have in BiGG, VMH, KEGG or MetaCyc, so a group may be only a fragment of its pathway.

- H2O + dCMP → Phosphate + Deoxycytidine in the cytosol. 2'-Deoxycytidine 5'-monophosphate phosphohydrolase (EC 3.1.3.-, 3.1.3.5), encoded by ENSB:oNDtS45L1o2NhRx.
- H2O + H+ + Deoxycytidine → NH3 + Deoxyuridine in the cytosol. Deoxycytidine aminohydrolase (EC 3.5.4.14, 3.5.4.5), encoded by ENSB:y1dKyKlDx5decwp.
- ATP + Deoxyuridine → ADP + H+ + dUMP in the cytosol. ATP:deoxyuridine 5'-phosphotransferase (EC 2.7.1.21), encoded by ENSB:YtTOvelnb4RqWXE.
- ATP + H+ + dUMP ⇌ ADP + dUDP in the cytosol. ATP:dUMP phosphotransferase (EC 2.7.4.4, 2.7.4.9), encoded by ENSB:gMrd4f78MJma0xh.
- dUTP + Cytidine ⇌ CMP + H+ + dUDP in the cytosol. dUTP:cytidine 5'-phosphotransferase (EC 2.7.1.48), encoded by ENSB:vZndzfXqrxxlt8n.
- Uridine + dUTP ⇌ H+ + UMP + dUDP in the cytosol. dUTP:uridine 5'-phosphotransferase (EC 2.7.1.48), encoded by ENSB:vZndzfXqrxxlt8n.
- dATP + Uridine ⇌ H+ + UMP + dADP in the cytosol. dATP:uridine 5'-phosphotransferase (EC 2.7.1.48), encoded by ENSB:vZndzfXqrxxlt8n.
- H2O + UMP → Phosphate + Uridine in the cytosol. Uridine 5'-monophosphate phosphohydrolase (EC 3.1.3.5), encoded by ENSB:oNDtS45L1o2NhRx.
- Uridine + TTP → H+ + UMP + dTDP in the cytosol. dTTP:uridine 5'-phosphotransferase (EC 2.7.1.48), encoded by ENSB:vZndzfXqrxxlt8n.
- dGTP + Uridine ⇌ H+ + UMP + dGDP in the cytosol. dGTP:uridine 5'-phosphotransferase (EC 2.7.1.48), encoded by ENSB:vZndzfXqrxxlt8n.
- ATP + H+ + UMP ⇌ ADP + UDP in the cytosol. ATP:UMP phosphotransferase (EC 2.7.4.14, 2.7.4.22, 2.7.4.4), encoded by ENSB:k6wlchYZw6gmlcY.
- Uridine + dCTP ⇌ H+ + UMP + dCDP in the cytosol. dCTP:uridine 5'-phosphotransferase (EC 2.7.1.48), encoded by ENSB:vZndzfXqrxxlt8n.
- ITP + Uridine ⇌ H+ + IDP + UMP in the cytosol. ITP:uridine 5'-phosphotransferase (EC 2.7.1.48), encoded by ENSB:vZndzfXqrxxlt8n.
- ITP + Cytidine ⇌ CMP + H+ + IDP in the cytosol. ITP:cytidine 5'-phosphotransferase (EC 2.7.1.48), encoded by ENSB:vZndzfXqrxxlt8n.
- dCTP + Cytidine ⇌ CMP + H+ + dCDP in the cytosol. dCTP:cytidine 5'-phosphotransferase (EC 2.7.1.48), encoded by ENSB:vZndzfXqrxxlt8n.
- dGTP + Cytidine ⇌ CMP + H+ + dGDP in the cytosol. dGTP:cytidine 5'-phosphotransferase (EC 2.7.1.48), encoded by ENSB:vZndzfXqrxxlt8n.
- ATP + H+ + dTMP ⇌ ADP + dTDP in the cytosol. ATP:dTMP phosphotransferase (EC 2.7.4.12, 2.7.4.13, 2.7.4.9), encoded by ENSB:gMrd4f78MJma0xh.
- UTP + Uridine → UDP + H+ + UMP in the cytosol. UTP:uridine 5'-phosphotransferase (EC 2.7.1.48), encoded by ENSB:vZndzfXqrxxlt8n.
- Phosphate + Uridine ⇌ Uracil + Ribose 1-phosphate in the cytosol. Uridine:phosphate alpha-D-ribosyltransferase (EC 2.4.2.2, 2.4.2.3), encoded by ENSB:l0fHdRoUbCCpslJ.
- Phosphate + Deoxyuridine ⇌ Uracil + deoxyribose-1-phosphate in the cytosol. deoxyuridine:orthophosphate 2-deoxy-D-ribosyltransferase (EC 2.4.2.1, 2.4.2.23, 2.4.2.3), encoded by ENSB:MwADlROqtel5IFt or ENSB:GfcHYixZ6vNeTXq or ENSB:l0fHdRoUbCCpslJ.
- Phosphate + Thymidine ⇌ Thymine + deoxyribose-1-phosphate in the cytosol. thymidine:phosphate deoxy-alpha-D-ribosyltransferase (EC 2.4.2.2, 2.4.2.4), encoded by ENSB:l0fHdRoUbCCpslJ.
- Phosphate + Cytidine ⇌ Cytosine + Ribose 1-phosphate in the cytosol. Cytidine:orthophosphate alpha-D-ribosyltransferase (EC 2.4.2.2), encoded by ENSB:l0fHdRoUbCCpslJ.
- GTP + Uridine → GDP + H+ + UMP in the cytosol. GTP:uridine 5'-phosphotransferase (EC 2.7.1.48), encoded by ENSB:vZndzfXqrxxlt8n.
- ATP + Uridine → ADP + H+ + UMP in the cytosol. ATP:uridine 5'-phosphotransferase (EC 2.7.1.48), encoded by ENSB:vZndzfXqrxxlt8n.
- dATP + Cytidine ⇌ CMP + H+ + dADP in the cytosol. dATP:cytidine 5'-phosphotransferase (EC 2.7.1.48), encoded by ENSB:vZndzfXqrxxlt8n.
- H2O + dUMP → Phosphate + Deoxyuridine in the cytosol. 2'-Deoxyuridine 5'-monophosphate phosphohydrolase (EC 3.1.3.5), encoded by ENSB:oNDtS45L1o2NhRx.
- H2O + H+ + dCMP → NH3 + dUMP in the cytosol. dCMP aminohydrolase (EC 3.5.4.12), encoded by ENSB:j9ulTUg4AHJm60x.
- PRPP + Orotate → PPi + H+ + Orotidylic acid in the cytosol. Orotidine-5'-phosphate:diphosphate phospho-alpha-D-ribosyl-transferase (EC 2.4.2.10), encoded by ENSB:z6e_dJkTHIRNTjj.
- H+ + Orotidylic acid → CO2 + UMP in the cytosol. orotidine-5'-phosphate carboxy-lyase (UMP-forming) (EC 4.1.1.23), encoded by ENSB:DlymcVUJ-eCFPQ4.
- H2O + S-Dihydroorotate ⇌ H+ + N-Carbamoyl-L-aspartate in the cytosol. (S)-Dihydroorotate amidohydrolase (EC 3.5.2.3), encoded by ENSB:26hYxPZuCyq1fpz.
- H2O + 2',3'-Cyclic CMP → H+ + 3'-CMP in the cytosol. 2',3'-Cyclic CMP 3'-nucleotidohydrolase (EC 3.1.4.16), encoded by ENSB:oNDtS45L1o2NhRx.
- H2O + UTP → PPi + 2 H+ + UMP in the cytosol. Uridine triphosphate pyrophosphohydrolase (EC 3.6.1.19, 3.6.1.8), encoded by ENSB:6eyo0547pxYM3__.
- H2O + CMP → Phosphate + Cytidine in the cytosol. Cytidine-5'-monophosphate phosphohydrolase (EC 3.1.3.5, 3.1.3.91), encoded by ENSB:oNDtS45L1o2NhRx.
- GTP + Cytidine → GDP + CMP + H+ in the cytosol. GTP:cytidine 5'-phosphotransferase (EC 2.7.1.-, 2.7.1.48), encoded by ENSB:vZndzfXqrxxlt8n.
- TTP + Cytidine → CMP + H+ + dTDP in the cytosol. dTTP:cytidine 5'-phosphotransferase (EC 2.7.1.48), encoded by ENSB:vZndzfXqrxxlt8n.
- ATP + Cytidine → ADP + CMP + H+ in the cytosol. ATP:cytidine 5'-phosphotransferase (EC 2.7.1.-, 2.7.1.213, 2.7.1.48), encoded by ENSB:vZndzfXqrxxlt8n.
- UTP + Cytidine → UDP + CMP + H+ in the cytosol. UTP:cytidine 5'-phosphotransferase (EC 2.7.1.48), encoded by ENSB:vZndzfXqrxxlt8n.
- H2O + H+ + Cytidine → NH3 + Uridine in the cytosol. Cytidine aminohydrolase (EC 3.5.4.5), encoded by ENSB:y1dKyKlDx5decwp.
- H2O + 2',3'-Cyclic UMP → H+ + 3'-UMP in the cytosol. 2',3'-Cyclic UMP 3'-nucleotidohydrolase (EC 3.1.4.16), encoded by ENSB:oNDtS45L1o2NhRx.
- H2O + ATP + L-Glutamine + UTP → ADP + Phosphate + L-Glutamate + CTP + 2 H+ in the cytosol. UTP:L-glutamine amido-ligase (ADP-forming) (EC 6.3.4.2), encoded by ENSB:VY0uhLq_hLaC13j.
- H2O + CTP → PPi + CMP + 2 H+ in the cytosol. CTP diphosphohydrolase (diphosphate-forming) (EC 3.6.1.-, 3.6.1.65, 3.6.1.8), encoded by ENSB:6eyo0547pxYM3__.
- ATP + NH3 + UTP → ADP + Phosphate + CTP + 2 H+ in the cytosol. UTP:ammonia ligase(ADP-forming) (EC 6.3.4.2), encoded by ENSB:VY0uhLq_hLaC13j.
- H2O + dUTP → PPi + 2 H+ + dUMP in the cytosol. dUTP nucleotidohydrolase (EC 3.6.1.19, 3.6.1.23), encoded by ENSB:RGlj8vri0DmcuQ7.
- NADPH + H+ + trdox ⇌ NADP + trdrd in the cytosol. NADPH:oxidized-thioredoxin oxidoreductase (EC 1.6.4.5, 1.8.1.9), encoded by ENSB:BYrJ9dQiIXZ6yRc.
- H2O + dTMP → Phosphate + Thymidine in the cytosol. Thymidylate 5'-phosphohydrolase (EC 3.1.3.35, 3.1.3.5), encoded by ENSB:oNDtS45L1o2NhRx.
- ATP + Thymidine → ADP + H+ + dTMP in the cytosol. ATP:thymidine 5'-phosphotransferase (EC 2.7.1.21), encoded by ENSB:YtTOvelnb4RqWXE.

Subsystem: Pyrimidine metabolism